Transport, extracellular in Enterococcus faecalis B2557 (part 2 of 2)
Subsystem of AGORA2 Enterococcus faecalis B2557, a genome-scale metabolic model of Enterococcus faecalis B2557, version 2.01. It holds 174 reactions and 181 genes.

81. Glycyl-L-phenylalanine transport via ABC system
   ATP [cytosol] + Glycylphenylalanine [extracellular space] + H2O [cytosol] -> ADP [cytosol] + Glycylphenylalanine [cytosol] + H+ [cytosol] + phosphate [cytosol]
   Genes: (SA3_RS18600 or SA3_RS08620) or (SA3_RS08610 or SA3_RS18590) or (SA3_RS18605 or SA3_RS08615) or (SA3_RS21055 or SA3_RS18470 or SA3_RS09415 or SA3_RS18280 or SA3_RS12925 or SA3_RS16940 or SA3_RS05465 or SA3_RS11615 or SA3_RS04610 or SA3_RS08595 or SA3_RS18585 or SA3_RS08140)
   MetaNetX MNXR29610

82. Glycyl-L-proline transport via ABC system
   ATP [cytosol] + Glycylproline [extracellular space] + H2O [cytosol] -> ADP [cytosol] + Glycylproline [cytosol] + H+ [cytosol] + phosphate [cytosol]
   Genes: (SA3_RS18600 or SA3_RS08620) or (SA3_RS08610 or SA3_RS18590) or (SA3_RS08615 or SA3_RS18605) or (SA3_RS04610 or SA3_RS08595 or SA3_RS18585 or SA3_RS08140 or SA3_RS09415 or SA3_RS18280 or SA3_RS21055 or SA3_RS18470 or SA3_RS11615 or SA3_RS12925 or SA3_RS16940 or SA3_RS05465)
   MetaNetX MNXR27780

83. Glycyl-L-tyrosine transport via ABC system
   ATP [cytosol] + Glycyl-L-tyrosine [extracellular space] + H2O [cytosol] -> ADP [cytosol] + Glycyl-L-tyrosine [cytosol] + H+ [cytosol] + phosphate [cytosol]
   Genes: (SA3_RS18600 or SA3_RS08620) or (SA3_RS08610 or SA3_RS18590) or (SA3_RS18605 or SA3_RS08615) or (SA3_RS18470 or SA3_RS21055 or SA3_RS18280 or SA3_RS09415 or SA3_RS05465 or SA3_RS16940 or SA3_RS12925 or SA3_RS11615 or SA3_RS08595 or SA3_RS04610 or SA3_RS08140 or SA3_RS18585)
   MetaNetX MNXR29611

84. Glycine Reversible Transport via Proton Symport
   Glycine [extracellular space] + H+ [extracellular space] <-> Glycine [cytosol] + H+ [cytosol]
   Genes: 1157359.3.1062_7.peg
   MetaNetX MNXR100368

85. guanine transport in via proton symport
   Guanine [extracellular space] + H+ [extracellular space] -> Guanine [cytosol] + H+ [cytosol]

86. H2O Transport via Diffusion
   H2O [extracellular space] <-> H2O [cytosol]
   MetaNetX MNXR98641

87. Heme transport via ABC system, EC 3.6.3.41
   ATP [cytosol] + H2O [cytosol] + Protoheme [extracellular space] -> ADP [cytosol] + H+ [cytosol] + Protoheme [cytosol] + phosphate [cytosol]
   MetaNetX MNXR76153

88. Mercury (Hg+2) ABC transporter
   ATP [cytosol] + H2O [cytosol] + Hg2+ [cytosol] -> ADP [cytosol] + H+ [cytosol] + Hg2+ [extracellular space] + phosphate [cytosol]
   Genes: SA3_RS16480 or SA3_RS07915 or SA3_RS08440 or SA3_RS11070
   MetaNetX MNXR2956

89. L-histidine reversible transport via proton symport
   H+ [extracellular space] + L-histidine [extracellular space] <-> H+ [cytosol] + L-histidine [cytosol]
   MetaNetX MNXR2972

90. Hydroxymethylpyrimidine transport via ABC
   4-Amino-5-hydroxymethyl-2-methylpyrimidine [extracellular space] + ATP [cytosol] + H2O [cytosol] -> 4-Amino-5-hydroxymethyl-2-methylpyrimidine [cytosol] + ADP [cytosol] + H+ [cytosol] + phosphate [cytosol]
   Genes: 1157359.3.1885.peg

91. Hypoxanthine Transport
   Hypoxanthine [extracellular space] <-> Hypoxanthine [cytosol]
   Genes: SA3_RS09255 or SA3_RS21015
   MetaNetX MNXR100749

92. L-isoleucine reversible transport via proton symport
   H+ [extracellular space] + L-isoleucine [extracellular space] <-> H+ [cytosol] + L-isoleucine [cytosol]
   Genes: SA3_RS05250
   MetaNetX MNXR3095

93. Lactulose transport via proton symport
   H+ [extracellular space] + Lactulose [extracellular space] <-> H+ [cytosol] + Lactulose [cytosol]

94. lactose transport via ABC system (import)
   ATP [cytosol] + H2O [cytosol] + Lactose [extracellular space] -> ADP [cytosol] + H+ [cytosol] + Lactose [cytosol] + phosphate [cytosol]
   MetaNetX MNXR3207

95. L-leucine reversible transport via proton symport
   H+ [extracellular space] + L-leucine [extracellular space] <-> H+ [cytosol] + L-leucine [cytosol]
   Genes: SA3_RS05250
   MetaNetX MNXR3223

96. L-lysine reversible transport via proton symport
   H+ [extracellular space] + L-lysine [extracellular space] <-> H+ [cytosol] + L-lysine [cytosol]
   Genes: 1157359.3.237_25.peg
   MetaNetX MNXR3355

97. L-Lactate Reversible Transport via Proton Symport
   H+ [extracellular space] + L-lactate [extracellular space] <-> H+ [cytosol] + L-lactate [cytosol]
   MetaNetX MNXR101277

98. maltohexaose transport via ABC system
   ATP [cytosol] + H2O [cytosol] + Maltohexaose [extracellular space] -> ADP [cytosol] + H+ [cytosol] + Maltohexaose [cytosol] + phosphate [cytosol]
   Genes: SA3_RS10800 or SA3_RS10795 or SA3_RS10805
   MetaNetX MNXR55687

99. Maltotriose transport via ABC system, EC 3.6.3
   ATP [cytosol] + H2O [cytosol] + maltotriose [extracellular space] -> ADP [cytosol] + H+ [cytosol] + maltotriose [cytosol] + phosphate [cytosol]
   Genes: SA3_RS10805 and unknown gene and SA3_RS10795 and SA3_RS10800
   MetaNetX MNXR55689

100. maltose transport via ABC system, EC 3.6.3.19
   ATP [cytosol] + H2O [cytosol] + Maltose [extracellular space] -> ADP [cytosol] + H+ [cytosol] + Maltose [cytosol] + phosphate [cytosol]
   Genes: (SA3_RS14990 and SA3_RS14985 and SA3_RS14995) or SA3_RS08750 or (SA3_RS10795 and SA3_RS10800 and SA3_RS10805)
   MetaNetX MNXR3403

101. maltose transport via PEP:Pyr PTS
   Maltose [extracellular space] + Phosphoenolpyruvate [cytosol] -> Maltose 6-phosphate [cytosol] + Pyruvate [cytosol]
   Genes: unknown gene and (SA3_RS04445 or SA3_RS08845) and SA3_RS07690 and (SA3_RS04445 or SA3_RS08845)
   MetaNetX MNXR3404

102. L-malate reversible transport via proton symport
   H+ [extracellular space] + L-malate [extracellular space] <-> H+ [cytosol] + L-malate [cytosol]
   MetaNetX MNXR3409

103. mannose transport via ABC transporter
   ATP [cytosol] + H2O [cytosol] + D-Mannose [extracellular space] -> ADP [cytosol] + H+ [cytosol] + D-Mannose [cytosol] + phosphate [cytosol]

104. D-mannose transport via PEP:Pyr PTS
   D-Mannose [extracellular space] + Phosphoenolpyruvate [cytosol] -> D-Mannose 6-phosphate [cytosol] + Pyruvate [cytosol]
   Genes: (SA3_RS13670 or SA3_RS18225 or SA3_RS19075 or SA3_RS04420) or ((SA3_RS04410 or SA3_RS18245 or SA3_RS13685) and unknown gene and (SA3_RS18235 or SA3_RS04405 or SA3_RS13680 or SA3_RS21330 or SA3_RS04410 or SA3_RS06500) and SA3_RS07690 and (SA3_RS04415 or SA3_RS19070 or SA3_RS13675 or SA3_RS18230))
   MetaNetX MNXR3429

105. L-methionyl-L-alanine transport via ABC system
   ATP [cytosol] + H2O [cytosol] + L-methionyl-L-alanine [extracellular space] -> ADP [cytosol] + H+ [cytosol] + L-methionyl-L-alanine [cytosol] + phosphate [cytosol]
   Genes: (SA3_RS08620 or SA3_RS18600) or (SA3_RS08610 or SA3_RS18590) or (SA3_RS08615 or SA3_RS18605) or (SA3_RS18585 or SA3_RS08140 or SA3_RS04610 or SA3_RS08595 or SA3_RS11615 or SA3_RS16940 or SA3_RS12925 or SA3_RS05465 or SA3_RS18280 or SA3_RS09415 or SA3_RS21055 or SA3_RS18470)
   MetaNetX MNXR79907

106. D-methionine transport via ABC system
   ATP [cytosol] + H2O [cytosol] + D-Methionine [extracellular space] -> ADP [cytosol] + H+ [cytosol] + D-Methionine [cytosol] + phosphate [cytosol]
   Genes: unknown gene and (SA3_RS16050 or SA3_RS14295) and (SA3_RS16045 or SA3_RS19000 or SA3_RS14290)
   MetaNetX MNXR3489

107. L-methionine S-oxide transport via ABC system
   ATP [cytosol] + H2O [cytosol] + L-Methionine Sulfoxide [extracellular space] -> ADP [cytosol] + H+ [cytosol] + L-Methionine Sulfoxide [cytosol] + phosphate [cytosol]
   Genes: unknown gene and (SA3_RS16050 or SA3_RS14295) and (SA3_RS16045 or SA3_RS19000 or SA3_RS14290)
   MetaNetX MNXR3496

108. L-methionine R-oxide transport via ABC system
   ATP [cytosol] + H2O [cytosol] + L-methionine-R-sulfoxide [extracellular space] -> ADP [cytosol] + H+ [cytosol] + L-methionine-R-sulfoxide [cytosol] + phosphate [cytosol]
   Genes: unknown gene and (SA3_RS16045 or SA3_RS14290 or SA3_RS19000) and (SA3_RS16050 or SA3_RS14295)
   MetaNetX MNXR27805

109. L-methionine transport via ABC system
   ATP [cytosol] + H2O [cytosol] + L-methionine [extracellular space] -> ADP [cytosol] + H+ [cytosol] + L-methionine [cytosol] + phosphate [cytosol]
   Genes: 1157359.3.2062_28.peg or 1157359.3.2064_26.peg or 1157359.3.3021_23.peg
   MetaNetX MNXR3503

110. Menaquinone Secretion/ Uptake (Menaquinone 8)
   Menaquinone 8 [cytosol] <-> Menaquinone 8 [extracellular space]

111. mannitol transport via PEP:Pyr PTS
   D-Mannitol [extracellular space] + Phosphoenolpyruvate [cytosol] -> D-Mannitol 1-phosphate [cytosol] + Pyruvate [cytosol]
   Genes: (SA3_RS06265 or SA3_RS06280) and SA3_RS07690 and (SA3_RS06275 or SA3_RS06255) and (SA3_RS06255 or SA3_RS06275) and unknown gene
   MetaNetX MNXR38088

112. manganese transport via ABC system, EC 3.6.3.35
   ATP [cytosol] + H2O [cytosol] + Mn2+ [extracellular space] -> ADP [cytosol] + H+ [cytosol] + Mn2+ [cytosol] + phosphate [cytosol]
   Genes: unknown gene and (SA3_RS14260 or SA3_RS07035) and (SA3_RS14265 or SA3_RS07040) and (SA3_RS14270 or SA3_RS07045)
   MetaNetX MNXR19986

113. manganese transport in via proton symport
   H+ [extracellular space] + Mn2+ [extracellular space] -> H+ [cytosol] + Mn2+ [cytosol]
   Genes: SA3_RS09400 or SA3_RS13435
   MetaNetX MNXR69476

114. Menaquinone 7 secretion
   Menaquinone 7 [cytosol] -> Menaquinone 7 [extracellular space]

115. Transport of Thf, Extracellular
   5-Methyltetrahydrofolate [cytosol] -> 5-Methyltetrahydrofolate [extracellular space]

116. Nicotinic acid transport in via ABC transporter
   ATP [cytosol] + H2O [cytosol] + Nicotinate [extracellular space] -> ADP [cytosol] + H+ [cytosol] + Nicotinate [cytosol] + phosphate [cytosol]
   Genes: 1157359.3.904.peg

117. Sodium Proton Antiporter (H:Na Is 1:1)
   H+ [extracellular space] + Sodium [cytosol] <-> H+ [cytosol] + Sodium [extracellular space]
   Genes: (SA3_RS11900 or SA3_RS05725) or (unknown gene and (SA3_RS11900 or SA3_RS05725))
   MetaNetX MNXR101803

118. Transport of Ammonium ion, EC 3.2.1.18
   Ammonium [extracellular space] <-> Ammonium [cytosol]
   MetaNetX MNXR82602

119. NMN permease
   NMN [extracellular space] -> NMN [cytosol]
   Genes: 1157359.3.716_8.peg
   MetaNetX MNXR3830

120. O2 transport in via diffusion
   O2 [extracellular space] -> O2 [cytosol]

121. Lead (Pb+2) ABC transporter
   ATP [cytosol] + H2O [cytosol] + Lead [cytosol] -> ADP [cytosol] + H+ [cytosol] + Lead [extracellular space] + phosphate [cytosol]
   Genes: SA3_RS08440 or SA3_RS11070 or SA3_RS16480 or SA3_RS07915
   MetaNetX MNXR94339

122. phosphate transport via ABC system, EC 3.6.3.27
   ATP [cytosol] + H2O [cytosol] + phosphate [extracellular space] -> ADP [cytosol] + H+ [cytosol] + 2 phosphate [cytosol]
   Genes: (SA3_RS12515 or SA3_RS12775) and (SA3_RS12760 or SA3_RS12755) and SA3_RS12770 and SA3_RS12765
   MetaNetX MNXR4293

123. Transport of Orthophosphate, EC 3.2.1.18
   H+ [extracellular space] + phosphate [extracellular space] <-> H+ [cytosol] + phosphate [cytosol]
   Genes: SA3_RS15790
   MetaNetX MNXR4295

124. Pantothenate transport via ECF transporter
   ATP [cytosol] + H2O [cytosol] + (R)-Pantothenate [extracellular space] -> ADP [cytosol] + H+ [cytosol] + phosphate [cytosol] + (R)-Pantothenate [cytosol]

125. Diphosphate export via proton symport
   H+ [cytosol] + Diphosphate [cytosol] -> H+ [extracellular space] + Diphosphate [extracellular space]
   Genes: SA3_RS15790
   MetaNetX MNXR29077

126. L-proline transport via ABC system
   ATP [cytosol] + H2O [cytosol] + L-proline [extracellular space] -> ADP [cytosol] + H+ [cytosol] + phosphate [cytosol] + L-proline [cytosol]
   Genes: SA3_RS07510 or SA3_RS07515
   MetaNetX MNXR4453

127. Putrescine-ABC transport, EC 3.6.3.31
   ATP [cytosol] + H2O [cytosol] + Putrescine [extracellular space] -> ADP [cytosol] + H+ [cytosol] + phosphate [cytosol] + Putrescine [cytosol]
   Genes: (SA3_RS10180 or SA3_RS16595) and unknown gene and (SA3_RS16590 or SA3_RS10190) and (SA3_RS16600 or SA3_RS10175) and unknown gene and (SA3_RS10185 or SA3_RS16605) and unknown gene
   MetaNetX MNXR29076

128. Pyridoxamine transport via ECF transporter
   ATP [cytosol] + H2O [cytosol] + Pyridoxamine [extracellular space] -> ADP [cytosol] + H+ [cytosol] + phosphate [cytosol] + Pyridoxamine [cytosol]

129. Pyridoxine transport via ECF transporter
   ATP [cytosol] + H2O [cytosol] + Pyridoxine [extracellular space] -> ADP [cytosol] + H+ [cytosol] + phosphate [cytosol] + Pyridoxine [cytosol]

130. Pyridoxal transport via ECF transporter
   ATP [cytosol] + H2O [cytosol] + Pyridoxal [extracellular space] -> ADP [cytosol] + H+ [cytosol] + phosphate [cytosol] + Pyridoxal [cytosol]

131. Ubiquinone-8 uptake via ABC transporter
   ATP [cytosol] + H2O [cytosol] + Ubiquinone-8 [extracellular space] -> ADP [cytosol] + H+ [cytosol] + phosphate [cytosol] + Ubiquinone-8 [cytosol]

132. beta-glucuronidase reaction product export R406
   R406 [cytosol] -> R406 [extracellular space]

133. R788 (Fostamatinib) transport in via proton symport
   H+ [extracellular space] + R788 (Fostamatinib) [extracellular space] -> H+ [cytosol] + R788 (Fostamatinib) [cytosol]

134. riboflavin transport in via proton symport
   H+ [extracellular space] + Riboflavin [extracellular space] -> H+ [cytosol] + Riboflavin [cytosol]
   Genes: SA3_RS11740

135. Postulated Transport Reaction
   Riboflavin [extracellular space] <-> Riboflavin [cytosol]
   Genes: 1157359.3.1320.peg
   MetaNetX MNXR104033

136. salicin transport via PEP:Pyr PTS
   Phosphoenolpyruvate [cytosol] + Salicin [extracellular space] -> Pyruvate [cytosol] + Salicin 6-phosphate [cytosol]
   Genes: (SA3_RS05605 or SA3_RS12055 or SA3_RS16360) and (SA3_RS05605 or SA3_RS12055 or SA3_RS16360) and SA3_RS07690 and unknown gene and (SA3_RS16360 or SA3_RS12055 or SA3_RS05605)
   MetaNetX MNXR55898

137. D sorbitol transport via PEPPyr PTS
   Phosphoenolpyruvate [cytosol] + D-glucitol [extracellular space] -> Pyruvate [cytosol] + D-Sorbitol 6-phosphate [cytosol]
   Genes: unknown gene and SA3_RS04170 and SA3_RS04180 and SA3_RS07690 and SA3_RS04175
   MetaNetX MNXR4785

138. L-serine reversible transport via proton symport
   H+ [extracellular space] + L-serine [extracellular space] <-> H+ [cytosol] + L-serine [cytosol]
   MetaNetX MNXR104352

139. sulfate transport in via proton symport
   H+ [extracellular space] + sulfate [extracellular space] <-> H+ [cytosol] + sulfate [cytosol]
   Genes: SA3_RS08665 or SA3_RS18100
   MetaNetX MNXR4870

140. spermidine transport via ABC system, EC 3.6.3.31
   ATP [cytosol] + H2O [cytosol] + Spermidine [extracellular space] -> ADP [cytosol] + H+ [cytosol] + phosphate [cytosol] + Spermidine [cytosol]
   Genes: (SA3_RS16600 or SA3_RS10175) and unknown gene and (SA3_RS10180 or SA3_RS16595) and (SA3_RS10190 or SA3_RS16590) and unknown gene and (SA3_RS10185 or SA3_RS16605) and unknown gene
   MetaNetX MNXR29075

141. succinate transport via proton symport
   H+ [extracellular space] + Succinate [extracellular space] <-> H+ [cytosol] + Succinate [cytosol]
   MetaNetX MNXR4949

142. sucrose transport via PEP:Pyr PTS, EC 2.7.1.69
   Phosphoenolpyruvate [cytosol] + Sucrose [extracellular space] -> Pyruvate [cytosol] + Sucrose 6-phosphate [cytosol]
   Genes: (SA3_RS15755 or SA3_RS12025 or SA3_RS06910) and SA3_RS07690 and (SA3_RS15755 or SA3_RS12025 or SA3_RS06910) and unknown gene
   MetaNetX MNXR4963

143. Tetrahydrofolate secretion
   5,6,7,8-Tetrahydrofolate [cytosol] -> 5,6,7,8-Tetrahydrofolate [extracellular space]

144. thiamine transport via ABC system
   ATP [cytosol] + H2O [cytosol] + Thiamin [extracellular space] -> ADP [cytosol] + H+ [cytosol] + phosphate [cytosol] + Thiamin [cytosol]
   Genes: 1157359.3.2886.peg
   MetaNetX MNXR5051

145. Thiamine Transport in via Proton Antiport
   H+ [cytosol] + Thiamin [extracellular space] <-> H+ [extracellular space] + Thiamin [cytosol]
   Genes: SA3_RS19345
   MetaNetX MNXR104829

146. L-threonine reversible transport via proton symport
   H+ [extracellular space] + L-threonine [extracellular space] <-> H+ [cytosol] + L-threonine [cytosol]
   MetaNetX MNXR5067

147. Trimethylamine N-oxide transport via proton symport, reversible
   H+ [extracellular space] + Trimethylamine N-oxide [extracellular space] <-> H+ [cytosol] + Trimethylamine N-oxide [cytosol]

148. Trimethylamine transport via proton symport, reversible
   H+ [extracellular space] + trimethylamine [extracellular space] <-> H+ [cytosol] + trimethylamine [cytosol]

149. trehalose transport via PEP:Pyr PTS, EC 2.7.1.69
   Phosphoenolpyruvate [cytosol] + Trehalose [extracellular space] -> Pyruvate [cytosol] + alpha,alpha-Trehalose 6-phosphate [cytosol]
   Genes: unknown gene and SA3_RS14945 and SA3_RS07690 and SA3_RS14945
   MetaNetX MNXR5126

150. L-tryptophan reversible transport via proton symport
   H+ [extracellular space] + L-tryptophan [extracellular space] <-> H+ [cytosol] + L-tryptophan [cytosol]
   MetaNetX MNXR5145

151. Tyramine transport in via proton symport reversible
   H+ [extracellular space] + Tyramine [extracellular space] <-> H+ [cytosol] + Tyramine [cytosol]

152. L-tyrosine reversible transport via proton symport
   H+ [extracellular space] + L-tyrosine [extracellular space] <-> H+ [cytosol] + L-tyrosine [cytosol]
   Genes: 1157359.3.615.peg
   MetaNetX MNXR5180

153. uracil transport in via proton symport
   H+ [extracellular space] + uracil [extracellular space] -> H+ [cytosol] + uracil [cytosol]
   Genes: SA3_RS19345 or SA3_RS12590

154. L-valine reversible transport via proton symport
   H+ [extracellular space] + L-valine [extracellular space] <-> H+ [cytosol] + L-valine [cytosol]
   Genes: SA3_RS05250
   MetaNetX MNXR5323

155. xanthine transport in via proton symport
   H+ [extracellular space] + Xanthine [extracellular space] -> H+ [cytosol] + Xanthine [cytosol]
   Genes: 1157359.3.2210.peg

156. zinc transport via ABC system, EC 3.6.3.5
   ATP [cytosol] + H2O [cytosol] + Zinc [extracellular space] -> ADP [cytosol] + H+ [cytosol] + phosphate [cytosol] + Zinc [cytosol]
   Genes: SA3_RS04580 and SA3_RS04590 and SA3_RS04585
   MetaNetX MNXR5385

157. Major Facilitator (Mfs) Tcdb:2.A.18.6.3
   L-glutamate [extracellular space] + Sodium [extracellular space] -> L-glutamate [cytosol] + Sodium [cytosol]
   Genes: SA3_RS06165

158. Major Facilitator(MFS) TCDB:2.A.1.14.6
   Chloride [extracellular space] <-> Chloride [cytosol]
   Genes: SA3_RS18115
   MetaNetX MNXR1218

159. 7-Aminoclonazepam transport, reversible, hypothetical reaction
   7-Aminoclonazepam [extracellular space] <-> 7-Aminoclonazepam [cytosol]

160. 7-Amino Nitrozepam transport, reversible, hypothetical reaction
   7-Amino Nitrozepam [extracellular space] <-> 7-Amino Nitrozepam [cytosol]

161. Chloramphenicol transport, reversible, hypothetical reaction
   Chloramphenicol [extracellular space] <-> Chloramphenicol [cytosol]

162. Clonazepam transport, reversible, hypothetical reaction
   Clonazepam [extracellular space] <-> Clonazepam [cytosol]

163. Nitrosochloramphenicol transport, reversible, hypothetical reaction
   Nitrosochloramphenicol [extracellular space] <-> Nitrosochloramphenicol [cytosol]

164. Nitrazepam transport, reversible, hypothetical reaction
   Nitrazepam, Benzalin, Neozepam [extracellular space] <-> Nitrazepam, Benzalin, Neozepam [cytosol]

165. Copper transport via ABC system, EC 3.6.3.4
   ATP [cytosol] + Cu2+ [extracellular space] + H2O [cytosol] -> ADP [cytosol] + Cu2+ [cytosol] + H+ [cytosol] + phosphate [cytosol]
   Genes: SA3_RS05735 or SA3_RS16480 or SA3_RS07915 or SA3_RS11070 or SA3_RS08440
   MetaNetX MNXR19990

166. Copper export via ATPase, EC 3.6.3, 3.6.3.4
   ATP [cytosol] + Cu2+ [cytosol] + H2O [cytosol] -> ADP [cytosol] + Cu2+ [extracellular space] + H+ [cytosol] + phosphate [cytosol]
   Genes: SA3_RS11070 or SA3_RS08440 or SA3_RS16480 or SA3_RS07915 or SA3_RS05735
   MetaNetX MNXR19990

167. H+/K+ Gastric/Non-Gastric P-ATPase And ABC ATPase, EC 3.6.3.10, 3.6.3.12
   ATP [cytosol] + H2O [cytosol] + potassium [extracellular space] -> ADP [cytosol] + H+ [extracellular space] + potassium [cytosol] + phosphate [cytosol]
   Genes: SA3_RS06995 or SA3_RS06990 or SA3_RS07000
   MetaNetX MNXR100657

168. potassium transport via uniport reversible (facilitated diffusion)
   potassium [extracellular space] <-> potassium [cytosol]
   MetaNetX MNXR3189

169. potassium proton antiporter irreversible
   H+ [extracellular space] + potassium [cytosol] -> H+ [cytosol] + potassium [extracellular space]
   Genes: SA3_RS05720 or SA3_RS20590

170. ammonium transport out via K+ antiport
   potassium [cytosol] + Ammonium [extracellular space] -> potassium [extracellular space] + Ammonium [cytosol]
   Genes: SA3_RS06900
   MetaNetX MNXR83450

171. magnesium transport via ABC system, EC 3.6.3.2
   ATP [cytosol] + H2O [cytosol] + magnesium [extracellular space] -> ADP [cytosol] + H+ [cytosol] + magnesium [cytosol] + phosphate [cytosol]
   MetaNetX MNXR3513

172. magnesium transport in/out via permease (no H+)
   magnesium [cytosol] <-> magnesium [extracellular space]
   Genes: SA3_RS08980
   MetaNetX MNXR3516

173. D-ribose transport out via ABC system
   ATP [cytosol] + H2O [cytosol] + D-ribose [cytosol] -> ADP [cytosol] + H+ [cytosol] + phosphate [cytosol] + D-ribose [extracellular space]
   Genes: SA3_RS17895 and unknown genes
   MetaNetX MNXR69860

174. D-ribose transport via ABC system, EC 3.6.3.17
   ATP [cytosol] + H2O [cytosol] + D-ribose [extracellular space] -> ADP [cytosol] + H+ [cytosol] + phosphate [cytosol] + D-ribose [cytosol]
   Genes: (unknown gene and SA3_RS17895 and unknown genes or SA3_RS17890
   MetaNetX MNXR69860